Primary bile acid biosynthesis in Pseudomonas aeruginosa
Subsystem of Pseudomonas_aeruginosa_M74707_SEED_model (liaochen1988/Source_code_for_Pseudomonas_Metabolomics_Paper), a genome-scale metabolic model of Pseudomonas aeruginosa. It holds 7 reactions and 9 genes.
The model file names no subsystems; reactions are grouped by the subsystem or pathway that their identifiers have in BiGG, VMH, KEGG or MetaCyc, so a group may be only a fragment of its pathway.

1. chenodeoxycholoyltaurine amidohydrolase, EC 3.5.1.24, 3.5.1.74
   H2O + Taurochenodeoxycholate <-> Taurine + Chenodiol  (cytosol_0)
   Genes: fig|287.6625.peg.6017 or fig|287.6625.peg.4581 or fig|287.6625.peg.6071 or fig|287.6625.peg.5454

2. Taurocholate amidohydrolase, EC 3.5.1.24
   H2O + Taurocholate <-> Taurine + Cholate  (cytosol_0)
   Genes: fig|287.6625.peg.4581 or fig|287.6625.peg.6017 or fig|287.6625.peg.6071 or fig|287.6625.peg.5454

3. choloyl-CoA hydrolase, EC 3.1.2.27
   H2O + Choloyl-CoA <-> CoA + 2 H+ + Cholate  (cytosol_0)
   Genes: fig|287.6625.peg.4647

4. Glycocholate amidohydrolase, EC 3.5.1.24
   H2O + Glycocholate <-> Glycine + Cholate  (cytosol_0)
   Genes: fig|287.6625.peg.6071 or fig|287.6625.peg.5454 or fig|287.6625.peg.4581 or fig|287.6625.peg.6017

5. Glycochenodeoxycholate amidohydrolase, EC 3.5.1.24
   H2O + Glycochenodeoxycholate <-> Glycine + Chenodiol  (cytosol_0)
   Genes: fig|287.6625.peg.6071 or fig|287.6625.peg.5454 or fig|287.6625.peg.6017 or fig|287.6625.peg.4581

6. 3alpha 7alpha 12alpha 24 tetrahydroxy 5beta cholestanoyl CoA NAD oxidoreductase, EC 1.1.1.35
   NAD + 3alpha,7alpha,12alpha,24-Tetrahydroxy-5beta-cholestanoyl-CoA <-> NADH + H+ + 3alpha,7alpha,12alpha-Trihydroxy-5beta-24-oxocholestanoyl-CoA  (cytosol_0)
   Genes: fig|287.6625.peg.3422 or fig|287.6625.peg.3586 or fig|287.6625.peg.5709 or fig|287.6625.peg.2093

7. 3alpha 7alpha 24 trihydroxy 5beta cholestanoyl CoA NAD oxidoreductase, EC 1.1.1.35
   NAD + 3alpha,7alpha,24-Trihydroxy-5beta-cholestanoyl-CoA <-> NADH + H+ + 3alpha,7alpha-Dihydroxy-5beta-24-oxocholestanoyl-CoA  (cytosol_0)
   Genes: fig|287.6625.peg.2093 or fig|287.6625.peg.3586 or fig|287.6625.peg.5709 or fig|287.6625.peg.3422